A KEGG organism pathway
Organism: Klebsiella sp. LTGPAF-6F (Prokaryotes > Bacteria > Enterobacteria > Klebsiella)
Projected from a reference pathway through KEGG orthologs, so not all of it need apply to this organism.

## Genes
  BJF97_16160: endonuclease III [K10773; EC 3.2.2.-, 4.2.99.18]
  BJF97_21755: uracil-DNA glycosylase [K03648; EC 3.2.2.27]
  BJF97_24935: A/G-specific adenine glycosylase [K03575; EC 3.2.2.31]
  BJF97_28095: DNA-formamidopyrimidine glycosylase [K10563; EC 3.2.2.23, 4.2.99.18]
  BJF97_08915: endonuclease VIII [K05522; EC 3.2.2.-, 4.2.99.18]
  BJF97_19460: DNA-3-methyladenine glycosylase 2 [K01247; EC 3.2.2.21]
  BJF97_27685: DNA-3-methyladenine glycosylase I [K01246; EC 3.2.2.20]
  BJF97_25355: double-stranded uracil-DNA glycosylase [K03649; EC 3.2.2.28]
  BJF97_12480: exodeoxyribonuclease III [K01142; EC 3.1.11.2]
  BJF97_19965: deoxyribonuclease IV [K01151; EC 3.1.21.2]
  BJF97_00095: DNA polymerase I [K02335; EC 2.7.7.7]
  BJF97_24565: single-stranded-DNA-specific exonuclease RecJ [K07462; EC 3.1.-.-]
  ligA (BJF97_21020): DNA ligase (NAD(+)) LigA [K01972; EC 6.5.1.2]
  BJF97_28155: DNA ligase B [K01972; EC 6.5.1.2]

The pathway described above: Base excision repair - Klebsiella sp. LTGPAF-6F
KEGG pathway kll03410
Class: Genetic Information Processing > Replication and repair
